Pathway: Microbial metabolism in diverse environments - Campylobacter sp. RM16704
KEGG pathway camr01120
Organism: Campylobacter sp. RM16704 (Prokaryotes > Bacteria > Campylobacterota > Campylobacter)
Genes are placed on KEGG's reference pathway by orthology. The organism may not use every step.
Class: Pathway map

Pentose phosphate pathway, non-oxidative phase, fructose-6P => ribose-5P (module M00007, complete in this genome):
1. D-Fructose 6-phosphate + D-Glyceraldehyde 3-phosphate <=> D-Erythrose 4-phosphate + D-Xylulose 5-phosphate (R01067, EC 2.2.1.1). Catalysed by transketolase: tkt (CAQ16704_0116).
2. D-Erythrose 4-phosphate + D-Fructose 6-phosphate <=> Sedoheptulose 7-phosphate + D-Glyceraldehyde 3-phosphate. Sedoheptulose 7-phosphate + D-Glyceraldehyde 3-phosphate <=> D-Erythrose 4-phosphate + D-Fructose 6-phosphate (R08575, EC 2.2.1.2). Catalysed by transaldolase: tal (CAQ16704_1372).
3. Sedoheptulose 7-phosphate + D-Glyceraldehyde 3-phosphate <=> D-Ribose 5-phosphate + D-Xylulose 5-phosphate (R01641, EC 2.2.1.1). Catalysed by transketolase: tkt.
4. D-Xylulose 5-phosphate <=> D-Ribulose 5-phosphate. D-Ribulose 5-phosphate <=> D-Xylulose 5-phosphate (R01529, EC 5.1.3.1). Catalysed by ribulose-phosphate 3-epimerase: rpe (CAQ16704_1015).
5. D-Ribulose 5-phosphate <=> D-Ribose 5-phosphate. D-Ribose 5-phosphate <=> D-Ribulose 5-phosphate (R01056, EC 5.3.1.6). Catalysed by ribose 5-phosphate isomerase B: rpiB (CAQ16704_1174).

Phosphate acetyltransferase-acetate kinase pathway, acetyl-CoA => acetate (module M00579, complete in this genome):
1. Acetyl-CoA <=> Acetyl phosphate. Acetyl-CoA + Orthophosphate <=> CoA + Acetyl phosphate (R00230, EC 2.3.1.8). Catalysed by phosphate acetyltransferase: pta (CAQ16704_0675).
2. Acetyl phosphate <=> Acetate. ATP + Acetate <=> ADP + Acetyl phosphate (R00315, EC 2.7.2.1). Catalysed by acetate kinase: ackA (CAQ16704_0676).

Reductive pentose phosphate cycle (Calvin cycle) (module M00165, partly present):
1. CO2 + D-Ribulose 1,5-bisphosphate <=> 3-Phospho-D-glycerate. Reaction R00024. No gene is listed for this step.
2. 3-Phospho-D-glycerate <=> 3-Phospho-D-glyceroyl phosphate. ATP + 3-Phospho-D-glycerate <=> ADP + 3-Phospho-D-glyceroyl phosphate (R01512, EC 2.7.2.3). Catalysed by phosphoglycerate kinase: pgk (CAQ16704_0432).
3. 3-Phospho-D-glyceroyl phosphate <=> D-Glyceraldehyde 3-phosphate. D-Glyceraldehyde 3-phosphate + Orthophosphate + NAD+ <=> 3-Phospho-D-glyceroyl phosphate + NADH + H+ (R01061, EC 1.2.1.12). Catalysed by glyceraldehyde 3-phosphate dehydrogenase (phosphorylating): gapA (CAQ16704_0433).
4. D-Glyceraldehyde 3-phosphate <=> Glycerone phosphate (R01015, EC 5.3.1.1). Catalysed by triosephosphate isomerase (TIM): tpiA (CAQ16704_0431).
5. D-Glyceraldehyde 3-phosphate + Glycerone phosphate <=> D-Fructose 1,6-bisphosphate. D-Fructose 1,6-bisphosphate <=> Glycerone phosphate + D-Glyceraldehyde 3-phosphate (R01068, EC 4.1.2.13). Catalysed by fructose-bisphosphate aldolase, class II: fbaA (CAQ16704_0901).
6. D-Fructose 1,6-bisphosphate <=> D-Fructose 6-phosphate. D-Fructose 1,6-bisphosphate + H2O <=> D-Fructose 6-phosphate + Orthophosphate (R00762, EC 3.1.3.11). Catalysed by fructose-1,6-bisphosphatase I: fbp (CAQ16704_0824).
7. D-Fructose 6-phosphate + D-Glyceraldehyde 3-phosphate <=> D-Erythrose 4-phosphate + D-Xylulose 5-phosphate. Reaction R01067 (tkt), as in step 1 of module M00007.
8. D-Erythrose 4-phosphate + Glycerone phosphate <=> Sedoheptulose 1,7-bisphosphate. Sedoheptulose 1,7-bisphosphate <=> Glycerone phosphate + D-Erythrose 4-phosphate (R01829, EC 4.1.2.13). Catalysed by fructose-bisphosphate aldolase, class II: fbaA.
9. From the product of step 7: D-Erythrose 4-phosphate + D-Fructose 6-phosphate <=> Sedoheptulose 7-phosphate + D-Glyceraldehyde 3-phosphate. Reaction R08575 (tal), as in step 2 of module M00007.
10. From the product of step 8: Sedoheptulose 1,7-bisphosphate <=> Sedoheptulose 7-phosphate. Reaction R01845. No gene is listed for this step.
11. Sedoheptulose 7-phosphate + D-Glyceraldehyde 3-phosphate <=> D-Ribose 5-phosphate + D-Xylulose 5-phosphate. Reaction R01641 (tkt), as in step 3 of module M00007.
12. D-Ribose 5-phosphate <=> D-Ribulose 5-phosphate. Reaction R01056 (rpiB), as in step 5 of module M00007.
13. From the product of step 11: D-Xylulose 5-phosphate <=> D-Ribulose 5-phosphate. Reaction R01529 (rpe), as in step 4 of module M00007.
14. D-Ribulose 5-phosphate <=> D-Ribulose 1,5-bisphosphate. Reaction R01523. No gene is listed for this step.

Pentose phosphate pathway (Pentose phosphate cycle) (module M00004, partly present):
1. beta-D-Glucose 6-phosphate <=> D-Glucono-1,5-lactone 6-phosphate. Reaction R02736 or R10907. No gene is listed for this step.
2. D-Glucono-1,5-lactone 6-phosphate <=> 6-Phospho-D-gluconate. Reaction R02035. No gene is listed for this step.
3. 6-Phospho-D-gluconate <=> D-Ribulose 5-phosphate. Reaction R01528 or R10221. No gene is listed for this step.
4. D-Ribulose 5-phosphate <=> D-Xylulose 5-phosphate. Reaction R01529 (rpe), as in step 4 of module M00007.
5. From the product of step 3: D-Ribulose 5-phosphate <=> D-Ribose 5-phosphate. Reaction R01056 (rpiB), as in step 5 of module M00007.
6. D-Ribose 5-phosphate + D-Xylulose 5-phosphate <=> Sedoheptulose 7-phosphate + D-Glyceraldehyde 3-phosphate. Reaction R01641 (tkt), as in step 3 of module M00007.
7. Sedoheptulose 7-phosphate + D-Glyceraldehyde 3-phosphate <=> D-Erythrose 4-phosphate + D-Fructose 6-phosphate. Reaction R08575 (tal), as in step 2 of module M00007.
8. D-Erythrose 4-phosphate + D-Xylulose 5-phosphate <=> D-Fructose 6-phosphate + D-Glyceraldehyde 3-phosphate. Reaction R01067 (tkt), as in step 1 of module M00007.
9. D-Fructose 6-phosphate <=> alpha-D-Glucose 6-phosphate. alpha-D-Glucose 6-phosphate <=> D-Fructose 6-phosphate (R13199, EC 5.3.1.9). Catalysed by glucose-6-phosphate isomerase: pgi (CAQ16704_0259).
10. alpha-D-Glucose 6-phosphate <=> beta-D-Glucose 6-phosphate (R02739, EC 5.3.1.9). Catalysed by glucose-6-phosphate isomerase: pgi.

Further reactions:
* Acetyl-CoA <=> Malonyl-CoA. ATP + Acetyl-CoA + HCO3- <=> ADP + Orthophosphate + Malonyl-CoA (R00742, EC 6.4.1.2). Catalysed by acetyl-CoA carboxylase, biotin carboxylase subunit: accC (CAQ16704_1307); acetyl-CoA carboxylase carboxyl transferase subunit alpha: accA (CAQ16704_0298); acetyl-CoA carboxylase carboxyl transferase subunit beta: accD (CAQ16704_0217); acetyl-CoA carboxylase biotin carboxyl carrier protein: accB (CAQ16704_1308).
* Succinate <=> Fumarate. Quinone + Succinate <=> Hydroquinone + Fumarate (R02164, EC 1.3.5.1). Catalysed by succinate dehydrogenase flavoprotein subunit: frdA (CAQ16704_0340); succinate dehydrogenase iron-sulfur subunit: frdB (CAQ16704_0341); succinate dehydrogenase subunit C: frdC (CAQ16704_0339).
* Fumarate <=> (S)-Malate. (S)-Malate <=> Fumarate + H2O (R01082, EC 4.2.1.2). Catalysed by fumarate hydratase, class II: fumC (CAQ16704_0440).
* 2-Hydroxymuconate <=> gamma-Oxalocrotonate (R03966, EC 5.3.2.6). Catalysed by 4-oxalocrotonate tautomerase: CAQ16704_1411.
* 2-Hydroxy-5-methyl-cis,cis-muconate <=> 2-Oxo-5-methyl-cis-muconate (R05389, EC 5.3.2.6). Catalysed by 4-oxalocrotonate tautomerase: CAQ16704_1411.
* Acetyl-CoA <=> Pyruvate. 2 Reduced ferredoxin + Acetyl-CoA + CO2 + 2 H+ <=> 2 Oxidized ferredoxin + Pyruvate + CoA (R01196, EC 1.2.7.1, 1.2.7.11). Catalysed by 2-oxoglutarate/2-oxoacid ferredoxin oxidoreductase subunit alpha: oorA (CAQ16704_0724); 2-oxoglutarate/2-oxoacid ferredoxin oxidoreductase subunit beta: oorB (CAQ16704_0725); pyruvate-ferredoxin/flavodoxin oxidoreductase: por (CAQ16704_0401).
* Acetyl-CoA <=> Pyruvate. Pyruvate + CoA + Oxidized flavodoxin <=> Acetyl-CoA + CO2 + Reduced flavodoxin (R10866, EC 1.2.8.1). Catalysed by pyruvate-ferredoxin/flavodoxin oxidoreductase: por.
* Pyruvate <=> Oxaloacetate. ATP + Pyruvate + HCO3- <=> ADP + Orthophosphate + Oxaloacetate (R00344, EC 6.4.1.1). Catalysed by pyruvate carboxylase subunit A: pycA (CAQ16704_0621); pyruvate carboxylase subunit B: pycB (CAQ16704_1219).
* Oxaloacetate <=> (S)-Malate. (S)-Malate + NAD+ <=> Oxaloacetate + NADH + H+ (R00342, EC 1.1.1.37). Catalysed by malate dehydrogenase: mdh (CAQ16704_0722).
* Succinyl-CoA <=> 2-Oxoglutarate. 2 Reduced ferredoxin + Succinyl-CoA + CO2 + 2 H+ <=> 2 Oxidized ferredoxin + 2-Oxoglutarate + CoA (R01197, EC 1.2.7.11, 1.2.7.3). Catalysed by 2-oxoglutarate/2-oxoacid ferredoxin oxidoreductase subunit alpha: oorA; 2-oxoglutarate/2-oxoacid ferredoxin oxidoreductase subunit beta: oorB; 2-oxoglutarate ferredoxin oxidoreductase subunit delta: oorD (CAQ16704_0723); 2-oxoglutarate ferredoxin oxidoreductase subunit gamma: oorC (CAQ16704_0726).
* 2-Oxoglutarate <=> L-Glutamate. L-Glutamate + NADP+ + H2O <=> 2-Oxoglutarate + Ammonia + NADPH + H+ (R00248, EC 1.4.1.4). Catalysed by glutamate dehydrogenase (NADP+): gdhA (CAQ16704_1302).
* Glycine <=> L-Serine. 5,10-Methylenetetrahydrofolate + Glycine + H2O <=> Tetrahydrofolate + L-Serine (R00945, EC 2.1.2.1). Catalysed by glycine hydroxymethyltransferase: glyA (CAQ16704_0509).
* 2-Phospho-D-glycerate <=> Phosphoenolpyruvate. 2-Phospho-D-glycerate <=> Phosphoenolpyruvate + H2O (R00658, EC 4.2.1.11). Catalysed by enolase 1/2/3: eno (CAQ16704_0150).
* 10-Formyltetrahydrofolate <=> 5,10-Methenyltetrahydrofolate. 5,10-Methenyltetrahydrofolate + H2O <=> 10-Formyltetrahydrofolate + H+ (R01655, EC 3.5.4.9). Catalysed by methylenetetrahydrofolate dehydrogenase (NADP+) / methenyltetrahydrofolate cyclohydrolase: folD (CAQ16704_0615).
* 5,10-Methenyltetrahydrofolate <=> 5,10-Methylenetetrahydrofolate. 5,10-Methylenetetrahydrofolate + NADP+ <=> 5,10-Methenyltetrahydrofolate + NADPH (R01220, EC 1.5.1.5). Catalysed by methylenetetrahydrofolate dehydrogenase (NADP+) / methenyltetrahydrofolate cyclohydrolase: folD.
* (2R)-3-Sulfolactate <=> 3-Sulfopyruvate. (2R)-3-Sulfolactate + NAD+ <=> 3-Sulfopyruvate + NADH + H+ (R07136, EC 1.1.1.37). Catalysed by malate dehydrogenase: mdh.
* L-Aspartate <=> 4-Phospho-L-aspartate. ATP + L-Aspartate <=> ADP + 4-Phospho-L-aspartate (R00480, EC 2.7.2.4). Catalysed by aspartate kinase: lysC (CAQ16704_0863).
* 4-Phospho-L-aspartate <=> L-Aspartate 4-semialdehyde. L-Aspartate 4-semialdehyde + Orthophosphate + NADP+ <=> 4-Phospho-L-aspartate + NADPH + H+ (R02291, EC 1.2.1.11). Catalysed by aspartate-semialdehyde dehydrogenase: asd (CAQ16704_0558).
* Oxaloacetate <=> Phosphoenolpyruvate. ATP + Oxaloacetate <=> ADP + Phosphoenolpyruvate + CO2 (R00341, EC 4.1.1.49). Catalysed by phosphoenolpyruvate carboxykinase (ATP): pckA (CAQ16704_1218).
* (S)-Malate <=> Pyruvate + CO2. (S)-Malate + NADP+ <=> Pyruvate + CO2 + NADPH + H+ (R00216, EC 1.1.1.40). Catalysed by malate dehydrogenase (oxaloacetate-decarboxylating)(NADP+): mez (CAQ16704_1304).
* Sulfate <=> Adenylyl sulfate. ATP + Sulfate <=> Diphosphate + Adenylyl sulfate (R00529, EC 2.7.7.4). Catalysed by sulfate adenylyltransferase subunit 1: cysN (CAQ16704_0320); sulfate adenylyltransferase subunit 2: cysD (CAQ16704_0319); sulfate adenylyltransferase: sat (CAQ16704_0252).
* Adenylyl sulfate <=> 3'-Phosphoadenylyl sulfate. ATP + Adenylyl sulfate <=> ADP + 3'-Phosphoadenylyl sulfate (R00509, EC 2.7.1.25). Catalysed by adenylylsulfate kinase: CAQ16704_0322.
* Nitrite <=> Ammonia. Ammonia + 2 H2O + 6 Ferricytochrome c <=> Nitrite + 6 Ferrocytochrome c + 6 H+ (R05712, EC 1.7.2.2). Catalysed by nitrite reductase (cytochrome c-552): nrfA (CAQ16704_1011); cytochrome c nitrite reductase small subunit: nrfH (CAQ16704_1010).
* (S)-Malate <=> Oxaloacetate. (S)-Malate + Quinone <=> Oxaloacetate + Hydroquinone (R00361, EC 1.1.5.4). Catalysed by malate dehydrogenase (quinone): mqo (CAQ16704_0501).
* Glycolate <=> Glyoxylate. Glycolate + Oxygen <=> Glyoxylate + Hydrogen peroxide (R00475, EC 1.1.3.15). Catalysed by glycolate dehydrogenase FAD-linked subunit: CAQ16704_1239; glycolate dehydrogenase iron-sulfur subunit: glpC (CAQ16704_1127).
* Glycolate <=> Glyoxylate. Glycolate + Acceptor <=> Glyoxylate + Reduced acceptor (R00476, EC 1.1.99.14). Catalysed by glycolate dehydrogenase FAD-linked subunit: CAQ16704_1239; glycolate dehydrogenase iron-sulfur subunit: glpC.
* Pyruvate <=> Phosphoenolpyruvate. ATP + Pyruvate <=> ADP + Phosphoenolpyruvate (R00200, EC 2.7.1.40). Catalysed by pyruvate kinase: pykF (CAQ16704_0500).
* L-Glutamate <=> L-Glutamyl-tRNA(Glu). tRNA(Glu) + L-Glutamate + ATP <=> L-Glutamyl-tRNA(Glu) + Diphosphate + AMP (R05578, EC 6.1.1.17). Catalysed by glutamyl-tRNA synthetase: gltX2 (CAQ16704_1305).
* L-Glutamyl-tRNA(Glu) <=> (S)-4-Amino-5-oxopentanoate. L-Glutamyl-tRNA(Glu) + NADPH + H+ <=> (S)-4-Amino-5-oxopentanoate + tRNA(Glu) + NADP+ (R04109, EC 1.2.1.70). Catalysed by glutamyl-tRNA reductase: hemA (CAQ16704_0770).
* (S)-4-Amino-5-oxopentanoate <=> 5-Aminolevulinate. 5-Aminolevulinate <=> (S)-4-Amino-5-oxopentanoate (R02272, EC 5.4.3.8). Catalysed by glutamate-1-semialdehyde 2,1-aminomutase: hemL (CAQ16704_0613).
* 5-Aminolevulinate <=> Porphobilinogen. 2 5-Aminolevulinate <=> Porphobilinogen + 2 H2O (R00036, EC 4.2.1.24). Catalysed by porphobilinogen synthase: hemB (CAQ16704_1124).
* Porphobilinogen <=> Hydroxymethylbilane. 4 Porphobilinogen + H2O <=> Hydroxymethylbilane + 4 Ammonia (R00084, EC 2.5.1.61). Catalysed by hydroxymethylbilane synthase: hemC (CAQ16704_0773).
* Hydroxymethylbilane <=> Uroporphyrinogen III. Hydroxymethylbilane <=> Uroporphyrinogen III + H2O (R03165, EC 4.2.1.75). Catalysed by uroporphyrinogen-III synthase: hemD (CAQ16704_1114).
* 3-Phospho-D-glycerate <=> 3-Phosphonooxypyruvate. 3-Phospho-D-glycerate + NAD+ <=> 3-Phosphonooxypyruvate + NADH + H+ (R01513, EC 1.1.1.95). Catalysed by D-3-phosphoglycerate dehydrogenase / 2-oxoglutarate reductase: serA (CAQ16704_1210).
* D-Ribose 5-phosphate <=> 5-Phospho-alpha-D-ribose 1-diphosphate. ATP + D-Ribose 5-phosphate <=> AMP + 5-Phospho-alpha-D-ribose 1-diphosphate (R01049, EC 2.7.6.1). Catalysed by ribose-phosphate pyrophosphokinase: prs (CAQ16704_1281).
* D-Lysine <=> 6-Amino-2-oxohexanoate. D-Lysine + 2-Oxo acid <=> 6-Amino-2-oxohexanoate + D-Amino acid (R02851, EC 2.6.1.21). Catalysed by D-alanine transaminase: CAQ16704_1192.
* L-Serine <=> O-Acetyl-L-serine. L-Serine + Acetyl-CoA <=> O-Acetyl-L-serine + CoA (R00586, EC 2.3.1.30). Catalysed by serine O-acetyltransferase: cysE (CAQ16704_0792).
* Hydrogen sulfide + O-Acetyl-L-serine <=> Acetate + L-Cysteine. O-Acetyl-L-serine + Hydrogen sulfide <=> L-Cysteine + Acetate (R00897, EC 2.5.1.47). Catalysed by cysteine synthase: cysK (CAQ16704_1245).
* L-Serine <=> 5,10-Methylenetetrahydromethanopterin. L-Serine + 5,6,7,8-Tetrahydromethanopterin <=> 5,10-Methylenetetrahydromethanopterin + Glycine + H2O (R09099, EC 2.1.2.1). Catalysed by glycine hydroxymethyltransferase: glyA.
* 2-Phospho-D-glycerate <=> 3-Phospho-D-glycerate (R01518, EC 5.4.2.12). Catalysed by 2,3-bisphosphoglycerate-independent phosphoglycerate mutase: pgm (CAQ16704_0279).
* alpha-D-Glucose 6-phosphate <=> beta-D-Fructose 6-phosphate (R02740, EC 5.3.1.9). Catalysed by glucose-6-phosphate isomerase: pgi.
* 4-Hydroxybenzoate <=> Phenol. 4-Hydroxybenzoate <=> Phenol + CO2 (R01238, EC 4.1.1.61). Catalysed by flavin prenyltransferase: ubiX (CAQ16704_0799).
* Formate <=> CO2. Formate + NAD+ <=> H+ + CO2 + NADH (R00519, EC 1.17.1.9). Catalysed by formate dehydrogenase major subunit: fdhA (CAQ16704_0368); formate dehydrogenase iron-sulfur subunit: fdhB (CAQ16704_0369); formate dehydrogenase subunit gamma: fdhC (CAQ16704_0365).
* L-Aspartate 4-semialdehyde <=> (2S,4S)-4-Hydroxy-2,3,4,5-tetrahydrodipicolinate. L-Aspartate 4-semialdehyde + Pyruvate <=> (2S,4S)-4-Hydroxy-2,3,4,5-tetrahydrodipicolinate + H2O (R10147, EC 4.3.3.7). Catalysed by 4-hydroxy-tetrahydrodipicolinate synthase: dapA (CAQ16704_0662).
* Ammonia <=> L-Glutamine. ATP + L-Glutamate + Ammonia <=> ADP + Orthophosphate + L-Glutamine (R00253, EC 6.3.1.2). Catalysed by glutamine synthetase: glnA (CAQ16704_0999).
* 3'-Phosphoadenylyl sulfate <=> Adenylyl sulfate. 3'-Phosphoadenylyl sulfate + H2O <=> Adenylyl sulfate + Orthophosphate (R00508, EC 3.1.3.7). Catalysed by 3'(2'), 5'-bisphosphate nucleotidase: cysQ (CAQ16704_0156).
* D-Glucose 1-phosphate <=> UDP-glucose. UTP + D-Glucose 1-phosphate <=> Diphosphate + UDP-glucose (R00289, EC 2.7.7.9). Catalysed by UTP--glucose-1-phosphate uridylyltransferase: galU (CAQ16704_0260).
* O-Phospho-L-serine <=> L-Serine. O-Phospho-L-serine + H2O <=> L-Serine + Orthophosphate (R00582, EC 3.1.3.3). Catalysed by phosphoserine phosphatase: serB (CAQ16704_1373).
* Ethanol <=> Acetaldehyde. Ethanol + NADP+ <=> Acetaldehyde + NADPH + H+ (R00746, EC 1.1.1.2). Catalysed by alcohol dehydrogenase (NADP+): CAQ16704_0352.
* D-Fructose 1-phosphate <=> Glycerone phosphate. D-Fructose 1-phosphate <=> Glycerone phosphate + D-Glyceraldehyde (R02568, EC 4.1.2.13). Catalysed by fructose-bisphosphate aldolase, class II: fbaA.
* D-Glucose 1-phosphate <=> alpha-D-Glucose 6-phosphate (R00959, EC 5.4.2.2). Catalysed by phosphomannomutase / phosphoglucomutase: CAQ16704_0269.
* L-Homoserine <=> O-Phospho-L-homoserine. ATP + L-Homoserine <=> ADP + O-Phospho-L-homoserine (R01771, EC 2.7.1.39). Catalysed by homoserine kinase: thrB (CAQ16704_0223).
* O-Phospho-L-homoserine <=> L-Threonine. O-Phospho-L-homoserine + H2O <=> L-Threonine + Orthophosphate (R01466, EC 4.2.3.1). Catalysed by threonine synthase: thrC (CAQ16704_0885).
* L-Homoserine <=> L-Aspartate 4-semialdehyde. L-Homoserine + NAD+ <=> L-Aspartate 4-semialdehyde + NADH + H+ (R01773, EC 1.1.1.3). Catalysed by homoserine dehydrogenase: hom (CAQ16704_1422).
* L-Homoserine <=> L-Aspartate 4-semialdehyde. L-Homoserine + NADP+ <=> L-Aspartate 4-semialdehyde + NADPH + H+ (R01775, EC 1.1.1.3). Catalysed by homoserine dehydrogenase: hom.
* Trimethylamine N-oxide <=> Trimethylamine. Trimethylamine + 2 Ferricytochrome c + H2O <=> Trimethylamine N-oxide + 2 Ferrocytochrome c + 2 H+ (R02560, EC 1.7.2.3). Catalysed by trimethylamine-N-oxide reductase (cytochrome c): CAQ16704_0446.
* N-Succinyl-LL-2,6-diaminoheptanedioate <=> LL-2,6-Diaminoheptanedioate. N-Succinyl-LL-2,6-diaminoheptanedioate + H2O <=> Succinate + LL-2,6-Diaminoheptanedioate (R02734, EC 3.5.1.18). Catalysed by succinyl-diaminopimelate desuccinylase: dapE (CAQ16704_1143).
* LL-2,6-Diaminoheptanedioate <=> meso-2,6-Diaminoheptanedioate (R02735, EC 5.1.1.7). Catalysed by diaminopimelate epimerase: dapF (CAQ16704_0054).
* meso-2,6-Diaminoheptanedioate <=> L-Lysine. meso-2,6-Diaminoheptanedioate <=> L-Lysine + CO2 (R00451, EC 4.1.1.20). Catalysed by diaminopimelate decarboxylase: lysA (CAQ16704_1368).
* L-Fuculose 1-phosphate <=> (S)-Lactaldehyde + Glycerone phosphate. L-Fuculose 1-phosphate <=> Glycerone phosphate + (S)-Lactaldehyde (R02262, EC 4.1.2.17). Catalysed by L-fuculose-phosphate aldolase: CAQ16704_1197.
* D-Allose 6-phosphate <=> D-Allulose 6-phosphate (R09030, EC 5.3.1.6). Catalysed by ribose 5-phosphate isomerase B: rpiB.
* O-Phospho-L-serine <=> 3-Phosphonooxypyruvate. O-Phospho-L-serine + 2-Oxoglutarate <=> 3-Phosphonooxypyruvate + L-Glutamate (R04173, EC 2.6.1.52). Catalysed by phosphoserine aminotransferase: serC (CAQ16704_1356).
* 2,3,4,5-Tetrahydrodipicolinate <=> (2S,4S)-4-Hydroxy-2,3,4,5-tetrahydrodipicolinate. 2,3,4,5-Tetrahydrodipicolinate + NAD+ + H2O <=> (2S,4S)-4-Hydroxy-2,3,4,5-tetrahydrodipicolinate + NADH + H+ (R04198, EC 1.17.1.8). Catalysed by 4-hydroxy-tetrahydrodipicolinate reductase: dapB (CAQ16704_1417).
* 2,3,4,5-Tetrahydrodipicolinate <=> (2S,4S)-4-Hydroxy-2,3,4,5-tetrahydrodipicolinate. 2,3,4,5-Tetrahydrodipicolinate + NADP+ + H2O <=> (2S,4S)-4-Hydroxy-2,3,4,5-tetrahydrodipicolinate + NADPH + H+ (R04199, EC 1.17.1.8). Catalysed by 4-hydroxy-tetrahydrodipicolinate reductase: dapB.
* 2,3,4,5-Tetrahydrodipicolinate <=> N-Succinyl-2-L-amino-6-oxoheptanedioate. Succinyl-CoA + 2,3,4,5-Tetrahydrodipicolinate + H2O <=> CoA + N-Succinyl-2-L-amino-6-oxoheptanedioate (R04365, EC 2.3.1.117). Catalysed by 2,3,4,5-tetrahydropyridine-2,6-dicarboxylate N-succinyltransferase: dapD (CAQ16704_0256).
* Phenylacetonitrile <=> Phenylacetic acid. Phenylacetonitrile + 2 H2O <=> Phenylacetic acid + Ammonia (R07855, EC 3.5.5.1). Catalysed by nitrilase: CAQ16704_1151.
* Benzonitrile <=> Benzoate. Benzonitrile + 2 H2O <=> Benzoate + Ammonia (R05591, EC 3.5.5.1). Catalysed by nitrilase: CAQ16704_1151.

Modules complete in this genome:
* Pentose phosphate pathway, non-oxidative phase, fructose-6P => ribose-5P (M00007)
* Phosphate acetyltransferase-acetate kinase pathway, acetyl-CoA => acetate (M00579)
